L-cysteine biosynthesis III (from L-homocysteine) in Bifidobacterium adolescentis
Subsystem of protein (wtscott31/megasphaera-mjr8396c-gem), a genome-scale metabolic model of Bifidobacterium adolescentis. It holds 6 reactions and 6 genes.

1. L-cystathionine cysteine-lyase (deaminating; 2-oxobutanoate-forming), EC 4.4.1.1
   H2O + Cystathionine → NH3 + 2-Oxobutyrate + L-Cysteine  (cytosol)
   Genes: WP_003808298.1 or WP_003808765.1 or WP_003808927.1 or WP_021913732.1 or WP_130081990.1

2. L-Cysteine hydrogen-sulfide-lyase (deaminating; pyruvate-forming), EC 4.4.1.13
   H2O + L-Cysteine → H+ + Pyruvate + NH3 + H2S  (cytosol)
   Genes: WP_003808298.1 or WP_003808765.1 or WP_003808927.1 or WP_021913732.1 or WP_038444829.1 or WP_130081990.1

3. L-Cystine L-Cysteine-lyase (deaminating), EC 4.4.1.13
   H2O + L-Cystine ⇌ Pyruvate + NH3 + Thiocysteine  (cytosol)
   Genes: WP_003808298.1 or WP_003808765.1 or WP_003808927.1 or WP_021913732.1 or WP_038444829.1 or WP_130081990.1

4. Selenomethionine methanethiol-lyase (deaminating), EC 4.4.1.1
   H2O + Selenomethionine ⇌ NH3 + 2-Oxobutyrate + Methaneselenol  (cytosol)
   Genes: WP_003808298.1 or WP_003808765.1 or WP_003808927.1 or WP_021913732.1 or WP_130081990.1

5. Selenocystathionine Lysteine-lyase (deaminating), EC 4.4.1.1
   H2O + Selenocystathionine ⇌ NH3 + 2-Oxobutyrate + Selenocysteine  (cytosol)
   Genes: WP_003808298.1 or WP_003808765.1 or WP_003808927.1 or WP_021913732.1 or WP_130081990.1

6. 2-Aminobut-2-enoate aminohydrolase (spontaneous), EC 4.4.1.1
   H2O + 2-Aminobut-2-enoate → NH3 + 2-Oxobutyrate  (cytosol)
   Genes: WP_003808298.1 or WP_003808765.1 or WP_003808927.1 or WP_021913732.1 or WP_130081990.1